Rubisco shunt in an organism or community that the file does not name
Subsystem of B_producta (DriesClose/Validation-PaRMMoSaHN), a genome-scale metabolic model of an organism or community that the file does not name. It holds 24 reactions and 6 genes.

reaction | equation | compartment | EC | gene rule | PMID
rxn00459_c0: 2-phospho-D-glycerate hydro-lyase (phosphoenolpyruvate-forming) | 2-Phospho-D-glycerate <-> H2O + Phosphoenolpyruvate | cytosol | 4.2.1.11 | OCPOBL_03835 | -
rxn00148_c0: ATP:pyruvate 2-O-phosphotransferase | H+ + ADP + Phosphoenolpyruvate -> Pyruvate + ATP | cytosol | 2.7.1.40 | OCPOBL_28815 | -
rxn00304_c0: GTP:pyruvate 2-O-phosphotransferase | H+ + Phosphoenolpyruvate + GDP -> Pyruvate + GTP | cytosol | 2.7.1.40 | OCPOBL_28815 | -
rxn00411_c0: CTP:pyruvate 2-O-phosphotransferase | H+ + Phosphoenolpyruvate + CDP -> Pyruvate + CTP | cytosol | 2.7.1.40 | OCPOBL_28815 | -
rxn00460_c0: UTP:pyruvate 2-O-phosphotransferase | H+ + UDP + Phosphoenolpyruvate -> Pyruvate + UTP | cytosol | 2.7.1.40 | OCPOBL_28815 | -
rxn00517_c0: ITP:pyruvate 2-O-phosphotransferase | H+ + Phosphoenolpyruvate + IDP -> Pyruvate + ITP | cytosol | 2.7.1.40 | OCPOBL_28815 | -
rxn00840_c0: dATP:pyruvate 2-O-phosphotransferase | H+ + Phosphoenolpyruvate + dADP -> Pyruvate + dATP | cytosol | 2.7.1.40 | OCPOBL_28815 | -
rxn01354_c0: dGTP:pyruvate 2-O-phosphotransferase | H+ + Phosphoenolpyruvate + dGDP -> Pyruvate + dGTP | cytosol | 2.7.1.40 | OCPOBL_28815 | -
rxn01667_c0: NTP:pyruvate O2-phosphotransferase | H+ + Phosphoenolpyruvate + NDP -> Pyruvate + NTP | cytosol | 2.7.1.40 | OCPOBL_28815 | -
rxn01106_c0: 2-Phospho-D-glycerate 2,3-phosphomutase | 2-Phospho-D-glycerate <-> 3-Phosphoglycerate | cytosol | 5.4.2.12 | OCPOBL_03795 | -
rxn02936_c0: 3-Phospho-D-erythronate hydro-lyase | 3-Phospho-D-erythronate <-> H2O + Phosphoenol-4-deoxy-3-tetrulosonate | cytosol | 4.2.1.11 | OCPOBL_03835 | -
rxn00777_c0: D-ribose-5-phosphate aldose-ketose-isomerase | ribose-5-phosphate <-> D-Ribulose5-phosphate | cytosol | 5.3.1.6 | OCPOBL_14460 | -
rxn01116_c0: D-Ribulose-5-phosphate 3-epimerase | D-Ribulose5-phosphate <-> D-Xylulose5-phosphate | cytosol | 5.1.3.1 | OCPOBL_02120 | -
rxn00785_c0: D-Fructose 6-phosphate:D-glyceraldehyde-3-phosphate glycolaldehyde transferase | D-fructose-6-phosphate + Glyceraldehyde3-phosphate <-> D-Xylulose5-phosphate + D-Erythrose4-phosphate | cytosol | 2.2.1.1 | - | -
rxn01200_c0: Sedoheptulose-7-phosphate:D-glyceraldehyde-3-phosphate glycolaldehyde transferase | Glyceraldehyde3-phosphate + Sedoheptulose7-phosphate <-> ribose-5-phosphate + D-Xylulose5-phosphate | cytosol | 2.2.1.1 | - | -
rxn04443_c0: sedoheptulose-7-phosphate:D-glyceraldehyde-3-phosphate glycolaldehydetransferase | ribose-5-phosphate + Aminofructose 6-phosphate <-> Sedoheptulose7-phosphate + Iminoerythrose 4-phosphate | cytosol | 2.2.1.1 | - | -
rxn01333_c0: sedoheptulose-7-phosphate:D-glyceraldehyde-3-phosphate glyceronetransferase | Glyceraldehyde3-phosphate + Sedoheptulose7-phosphate <-> D-fructose-6-phosphate + D-Erythrose4-phosphate | cytosol | 2.2.1.2 | OCPOBL_22925 | -
rxn15271_c0: beta-D-Fructose 6-phosphate:D-glyceraldehyde-3-phosphate glycolaldehyde transferase | Glyceraldehyde3-phosphate + 6-O-phosphonato-beta-D-fructofuranose <-> D-Xylulose5-phosphate + D-Erythrose4-phosphate | cytosol | 2.2.1.1 | - | -
rxn04676_c0: D-xylulose-5-phosphate:thiamin diphosphate glycolaldehydetransferase | TPP + D-Xylulose5-phosphate <-> Glyceraldehyde3-phosphate + 2-(1,2-Dihydroxyethyl)-TPP | cytosol | 2.2.1.1 | - | -
rxn15228_c0: Sedoheptulose-7-phosphate:D-glyceraldehyde-3-phosphate glycolaldehyde transferase | Glyceraldehyde3-phosphate + Sedoheptulose7-phosphate <-> D-Xylulose5-phosphate + alpha-D-Ribose 5-phosphate | cytosol | 2.2.1.1 | - | -
rxn15114_c0: D-ribose-5-phosphate aldose-ketose-isomerase | alpha-D-Ribose 5-phosphate <-> D-Ribulose5-phosphate | cytosol | 5.3.1.6 | OCPOBL_14460 | -
rxn15630_c0: sedoheptulose-7-phosphate:D-glyceraldehyde-3-phosphate glycolaldehydetransferase | Aminofructose 6-phosphate + alpha-D-Ribose 5-phosphate <-> Sedoheptulose7-phosphate + Iminoerythrose 4-phosphate | cytosol | 2.2.1.1 | - | -
rxn04678_c0: D-Sedoheptulose-7-phosphate:thiamin diphosphate glycolaldehydetransferase | TPP + Sedoheptulose7-phosphate <-> ribose-5-phosphate + 2-(1,2-Dihydroxyethyl)-TPP | cytosol | 2.2.1.1 | - | -
rxn15640_c0: D-Sedoheptulose-7-phosphate:thiamin diphosphate glycolaldehydetransferase | TPP + Sedoheptulose7-phosphate <-> 2-(1,2-Dihydroxyethyl)-TPP + alpha-D-Ribose 5-phosphate | cytosol | 2.2.1.1 | - | -